A KEGG organism pathway
Organism: Haloferax volcanii DS2 (Prokaryotes > Archaea > Methanobacteriota > Haloferax)
Genes are placed on KEGG's reference pathway by orthology. The organism may not use every step.

Reactions:
- Catechol => 2-Hydroxymuconate semialdehyde. Catechol + Oxygen <=> 2-Hydroxymuconate semialdehyde (R00816, EC 1.13.11.2). Catalysed by catechol 2,3-dioxygenase: HVO_0425.
- 3-Oxoadipyl-CoA => Succinyl-CoA + Acetyl-CoA. Succinyl-CoA + Acetyl-CoA <=> CoA + 3-Oxoadipyl-CoA (R00829, EC 2.3.1.16). Catalysed by acetyl-CoA acyltransferase: acaB3 (HVO_1914).
- Parapyruvate => Pyruvate. Parapyruvate <=> 2 Pyruvate (R00008, EC 4.1.3.17). Catalysed by 4-hydroxy-4-methyl-2-oxoglutarate aldolase: HVO_0606.
- 3-Oxopimeloyl-CoA => Glutaryl-CoA. 3-Oxopimeloyl-CoA + CoA <=> Glutaryl-CoA + Acetyl-CoA (R05586, EC 2.3.1.16). Catalysed by acetyl-CoA acyltransferase: acaB3.
- Glutaryl-CoA => Crotonoyl-CoA. Glutaryl-CoA + Electron-transferring flavoprotein <=> Crotonoyl-CoA + Reduced electron-transferring flavoprotein + CO2 (R02488, EC 1.3.8.6). Catalysed by glutaryl-CoA dehydrogenase: acd1 (HVO_0209).
- (S)-3-Hydroxybutanoyl-CoA => Acetoacetyl-CoA. (S)-3-Hydroxybutanoyl-CoA + NADP+ <=> Acetoacetyl-CoA + NADPH + H+ (R01976, EC 1.1.1.157). Catalysed by 3-hydroxybutyryl-CoA dehydrogenase: hbd3 (HVO_1444), hbd4 (HVO_A0524).
- Acetoacetyl-CoA => Acetyl-CoA. 2 Acetyl-CoA <=> CoA + Acetoacetyl-CoA (R00238, EC 2.3.1.16, 2.3.1.9). Catalysed by acetyl-CoA C-acetyltransferase: acaB1 (HVO_0835), acaB2 (HVO_1025), acaB4 (HVO_A0522); acetyl-CoA acyltransferase: acaB3.
- 4-Carboxy-4-hydroxy-2-oxoadipate <=> Oxaloacetate + Pyruvate (R00350, EC 4.1.3.17). Catalysed by 4-hydroxy-4-methyl-2-oxoglutarate aldolase: HVO_0606.
- 3-Sulfocatechol => 2-Hydroxymuconate. 3-Sulfocatechol + Oxygen + H2O <=> 2-Hydroxymuconate + Sulfite (R07795, EC 1.13.11.2). Catalysed by catechol 2,3-dioxygenase: HVO_0425.

Compounds on the reference map, across all species:
Pyruvate; Acetyl-CoA; Oxaloacetate; Acetaldehyde; Catechol; Succinyl-CoA; Phenol; 4-Hydroxybenzoate; Benzoate; 2,3-Dihydroxybenzoate; 3,4-Dihydroxybenzoate; Acetoacetyl-CoA; Benzoyl-CoA; Glutaryl-CoA; Hydroquinone; 3-Hydroxybenzoate; 2-Hydroxy-2,4-pentadienoate; 2,5-Dihydroxybenzoate; 2-Hydroxymuconate semialdehyde; 3-Oxoadipate; Crotonoyl-CoA; Pimeloyl-CoA; (S)-3-Hydroxybutanoyl-CoA; 3-Carboxy-cis,cis-muconate; 2-Carboxy-2,5-dihydro-5-oxofuran-2-acetate; Benzene; Resorcinol; 2-Maleylacetate; 3-Oxoadipyl-CoA; Glutaconyl-1-CoA; cis,cis-Muconate; 2-Hydroxymuconate; 4-Methoxybenzoate; Benzene-1,2,4-triol; 4-Hydroxybenzoyl-CoA; gamma-Oxalocrotonate; 2-Oxo-2,3-dihydrofuran-5-acetate; 4-Hydroxy-2-oxopentanoate; 2-Pyrone-4,6-dicarboxylate; 3-Hydroxy-cis,cis-muconate; cis-1,2-Dihydrobenzene-1,2-diol; 4-Carboxy-4-hydroxy-2-oxoadipate; (1E,3E)-4-Hydroxybuta-1,3-diene-1,2,4-tricarboxylate; (1E)-4-Oxobut-1-ene-1,2,4-tricarboxylate; 3-Carboxy-2-hydroxymuconate semialdehyde; 4-Carboxy-2-hydroxymuconate semialdehyde; 3-Carboxy-2,5-dihydro-5-oxofuran-2-acetate; 2-Hydroxy-2-hydropyrone-4,6-dicarboxylate; Parapyruvate; 4-Methylene-2-oxoglutarate; (1R,6S)-1,6-Dihydroxycyclohexa-2,4-diene-1-carboxylate; Cyclohexa-1,5-diene-1-carbonyl-CoA; 2-Aminobenzenesulfonate; 3-Sulfocatechol; 3-Hydroxypimeloyl-CoA; 3-Oxopimeloyl-CoA; 6-Carboxyhex-2-enoyl-CoA; 6-Hydroxycyclohex-1-ene-1-carbonyl-CoA; Cyclohexa-2,5-diene-1-carbonyl-CoA; Cyclohexa-1,4-diene-1-carbonyl-CoA; Cyclohex-1-ene-1-carbonyl-CoA; 2-Hydroxycyclohexane-1-carbonyl-CoA; 2-Oxocyclohexane-1-carbonyl-CoA; 6-Oxocyclohex-1-ene-1-carbonyl-CoA; Cyclohexane-1-carboxylate; Cyclohexane-1-carbonyl-CoA; 5-Carboxy-2-pentenoyl-CoA; (S)-5-Oxo-2,5-dihydrofuran-2-acetate; 3,4-Didehydroadipyl-CoA; 3,4-Didehydroadipyl-CoA semialdehyde; 2,3-Epoxy-2,3-dihydrobenzoyl-CoA; 2,6-Dihydroxybenzoate

The pathway described above: Benzoate degradation - Haloferax volcanii DS2
KEGG pathway hvo00362
Class: Metabolism > Xenobiotics biodegradation and metabolism
